Protein assembly in Homo sapiens
Subsystem of Generic genome-scale metabolic model of Homo sapiens (QuantitativeBiology/ai-hackathon-humangem), a genome-scale metabolic model of Homo sapiens. It holds 24 reactions and 13 genes.

reaction | equation | compartment | EC | gene rule | PMID
albumin (glycyl-tRNA(gly)) | 1827 ATP + 13 glycyl-tRNA(gly) + 1828 H2O + 63 L-alanyl-tRNA(ala) + 27 L-arginyl-tRNA(arg) + 17 L-asparaginyl-tRNA(asn) + 36 L-aspartyl-tRNA(asp) + 35 L-cysteinyl-tRNA(cys) + 20 L-glutaminyl-tRNA(gln) + 62 L-glutamyl-tRNA(glu) + 16 L-histidyl-tRNA(his) + 9 L-isoleucyl-tRNA(ile) + 64 L-leucyl-tRNA(leu) + 60 L-lysyl-tRNA(lys) + 7 L-methionyl-tRNA(met) + 35 L-phenylalanyl-tRNA(phe) + 24 L-prolyl-tRNA(pro) + 28 L-seryl-tRNA(ser) + 29 L-threonyl-tRNA(thr) + 2 L-tryptophanyl-tRNA(trp) + 19 L-tyrosyl-tRNA(tyr) + 43 L-valyl-tRNA(val) → 1827 ADP + albumin + 2425 H+ + 1827 Pi + 63 tRNA(ala) + 27 tRNA(arg) + 17 tRNA(asn) + 36 tRNA(asp) + 35 tRNA(cys) + 20 tRNA(gln) + 62 tRNA(glu) + 13 tRNA(gly) + 16 tRNA(his) + 9 tRNA(ile) + 64 tRNA(leu) + 60 tRNA(lys) + 7 tRNA(met) + 35 tRNA(phe) + 24 tRNA(pro) + 28 tRNA(ser) + 29 tRNA(thr) + 2 tRNA(trp) + 19 tRNA(tyr) + 43 tRNA(val) | cytosol | - | ALB | -
serpin (glycyl-tRNA(gly)) | 1269 ATP + 16 glycyl-tRNA(gly) + 1270 H2O + 34 L-alanyl-tRNA(ala) + 16 L-arginyl-tRNA(arg) + 19 L-asparaginyl-tRNA(asn) + 25 L-aspartyl-tRNA(asp) + 3 L-cysteinyl-tRNA(cys) + 17 L-glutaminyl-tRNA(gln) + 29 L-glutamyl-tRNA(glu) + 9 L-histidyl-tRNA(his) + 20 L-isoleucyl-tRNA(ile) + 59 L-leucyl-tRNA(leu) + 26 L-lysyl-tRNA(lys) + 14 L-methionyl-tRNA(met) + 25 L-phenylalanyl-tRNA(phe) + 16 L-prolyl-tRNA(pro) + 30 L-seryl-tRNA(ser) + 29 L-threonyl-tRNA(thr) + 3 L-tryptophanyl-tRNA(trp) + 9 L-tyrosyl-tRNA(tyr) + 24 L-valyl-tRNA(val) → 1269 ADP + antichymotrypsin + 1680 H+ + 1269 Pi + 34 tRNA(ala) + 16 tRNA(arg) + 19 tRNA(asn) + 25 tRNA(asp) + 3 tRNA(cys) + 17 tRNA(gln) + 29 tRNA(glu) + 16 tRNA(gly) + 9 tRNA(his) + 20 tRNA(ile) + 59 tRNA(leu) + 26 tRNA(lys) + 14 tRNA(met) + 25 tRNA(phe) + 16 tRNA(pro) + 30 tRNA(ser) + 29 tRNA(thr) + 3 tRNA(trp) + 9 tRNA(tyr) + 24 tRNA(val) | cytosol | - | SERPINA3 | -
serpin (glycyl-tRNA(gly)) | 1254 ATP + 24 glycyl-tRNA(gly) + 1255 H2O + 26 L-alanyl-tRNA(ala) + 7 L-arginyl-tRNA(arg) + 19 L-asparaginyl-tRNA(asn) + 24 L-aspartyl-tRNA(asp) + 3 L-cysteinyl-tRNA(cys) + 18 L-glutaminyl-tRNA(gln) + 32 L-glutamyl-tRNA(glu) + 13 L-histidyl-tRNA(his) + 20 L-isoleucyl-tRNA(ile) + 51 L-leucyl-tRNA(leu) + 34 L-lysyl-tRNA(lys) + 10 L-methionyl-tRNA(met) + 27 L-phenylalanyl-tRNA(phe) + 19 L-prolyl-tRNA(pro) + 25 L-seryl-tRNA(ser) + 30 L-threonyl-tRNA(thr) + 3 L-tryptophanyl-tRNA(trp) + 6 L-tyrosyl-tRNA(tyr) + 27 L-valyl-tRNA(val) → 1254 ADP + antitrypsin + 1657 H+ + 1254 Pi + 26 tRNA(ala) + 7 tRNA(arg) + 19 tRNA(asn) + 24 tRNA(asp) + 3 tRNA(cys) + 18 tRNA(gln) + 32 tRNA(glu) + 24 tRNA(gly) + 13 tRNA(his) + 20 tRNA(ile) + 51 tRNA(leu) + 34 tRNA(lys) + 10 tRNA(met) + 27 tRNA(phe) + 19 tRNA(pro) + 25 tRNA(ser) + 30 tRNA(thr) + 3 tRNA(trp) + 6 tRNA(tyr) + 27 tRNA(val) | cytosol | - | SERPINA1 | -
apolipoprotein B (glycyl-tRNA(gly)) | 13683 ATP + 207 glycyl-tRNA(gly) + 13684 H2O + 275 L-alanyl-tRNA(ala) + 150 L-arginyl-tRNA(arg) + 247 L-asparaginyl-tRNA(asn) + 233 L-aspartyl-tRNA(asp) + 25 L-cysteinyl-tRNA(cys) + 230 L-glutaminyl-tRNA(gln) + 298 L-glutamyl-tRNA(glu) + 115 L-histidyl-tRNA(his) + 285 L-isoleucyl-tRNA(ile) + 533 L-leucyl-tRNA(leu) + 357 L-lysyl-tRNA(lys) + 79 L-methionyl-tRNA(met) + 224 L-phenylalanyl-tRNA(phe) + 171 L-prolyl-tRNA(pro) + 392 L-seryl-tRNA(ser) + 300 L-threonyl-tRNA(thr) + 37 L-tryptophanyl-tRNA(trp) + 151 L-tyrosyl-tRNA(tyr) + 252 L-valyl-tRNA(val) → 13683 ADP + apoB100 + 18220 H+ + 13683 Pi + 275 tRNA(ala) + 150 tRNA(arg) + 247 tRNA(asn) + 233 tRNA(asp) + 25 tRNA(cys) + 230 tRNA(gln) + 298 tRNA(glu) + 207 tRNA(gly) + 115 tRNA(his) + 285 tRNA(ile) + 533 tRNA(leu) + 357 tRNA(lys) + 79 tRNA(met) + 224 tRNA(phe) + 171 tRNA(pro) + 392 tRNA(ser) + 300 tRNA(thr) + 37 tRNA(trp) + 151 tRNA(tyr) + 252 tRNA(val) | cytosol | - | APOB | -
glycyl-tRNA(gly) phosphorylation | 372 ATP + 6 glycyl-tRNA(gly) + 373 H2O + 11 L-alanyl-tRNA(ala) + 9 L-arginyl-tRNA(arg) + L-asparaginyl-tRNA(asn) + 8 L-aspartyl-tRNA(asp) + 2 L-cysteinyl-tRNA(cys) + 7 L-glutaminyl-tRNA(gln) + 5 L-glutamyl-tRNA(glu) + L-histidyl-tRNA(his) + 4 L-isoleucyl-tRNA(ile) + 20 L-leucyl-tRNA(leu) + 4 L-lysyl-tRNA(lys) + 5 L-methionyl-tRNA(met) + 3 L-phenylalanyl-tRNA(phe) + 9 L-prolyl-tRNA(pro) + 8 L-seryl-tRNA(ser) + 6 L-threonyl-tRNA(thr) + 4 L-tyrosyl-tRNA(tyr) + 11 L-valyl-tRNA(val) → 372 ADP + apo-[ACP] + 496 H+ + 372 Pi + 11 tRNA(ala) + 9 tRNA(arg) + tRNA(asn) + 8 tRNA(asp) + 2 tRNA(cys) + 7 tRNA(gln) + 5 tRNA(glu) + 6 tRNA(gly) + tRNA(his) + 4 tRNA(ile) + 20 tRNA(leu) + 4 tRNA(lys) + 5 tRNA(met) + 3 tRNA(phe) + 9 tRNA(pro) + 8 tRNA(ser) + 6 tRNA(thr) + 4 tRNA(tyr) + 11 tRNA(val) | cytosol | - | - | -
glycyl-tRNA(gly) phosphorylation | 261 ATP + 3 glycyl-tRNA(gly) + 262 H2O + 3 L-alanyl-tRNA(ala) + L-arginyl-tRNA(arg) + L-asparaginyl-tRNA(asn) + 13 L-aspartyl-tRNA(asp) + L-cysteinyl-tRNA(cys) + 3 L-glutaminyl-tRNA(gln) + 9 L-glutamyl-tRNA(glu) + L-histidyl-tRNA(his) + 8 L-isoleucyl-tRNA(ile) + 10 L-leucyl-tRNA(leu) + 7 L-lysyl-tRNA(lys) + 5 L-methionyl-tRNA(met) + 3 L-phenylalanyl-tRNA(phe) + 5 L-prolyl-tRNA(pro) + 3 L-seryl-tRNA(ser) + L-threonyl-tRNA(thr) + 4 L-tyrosyl-tRNA(tyr) + 6 L-valyl-tRNA(val) → 261 ADP + 334 H+ + mitoApo-[ACP] + 261 Pi + 3 tRNA(ala) + tRNA(arg) + tRNA(asn) + 13 tRNA(asp) + tRNA(cys) + 3 tRNA(gln) + 9 tRNA(glu) + 3 tRNA(gly) + tRNA(his) + 8 tRNA(ile) + 10 tRNA(leu) + 7 tRNA(lys) + 5 tRNA(met) + 3 tRNA(phe) + 5 tRNA(pro) + 3 tRNA(ser) + tRNA(thr) + 4 tRNA(tyr) + 6 tRNA(val) | cytosol | - | - | -
apolipoprotein C1 (glycyl-tRNA(gly)) | 249 ATP + 3 glycyl-tRNA(gly) + 250 H2O + 5 L-alanyl-tRNA(ala) + 4 L-arginyl-tRNA(arg) + L-asparaginyl-tRNA(asn) + 4 L-aspartyl-tRNA(asp) + 3 L-glutaminyl-tRNA(gln) + 8 L-glutamyl-tRNA(glu) + 4 L-isoleucyl-tRNA(ile) + 12 L-leucyl-tRNA(leu) + 9 L-lysyl-tRNA(lys) + 2 L-methionyl-tRNA(met) + 4 L-phenylalanyl-tRNA(phe) + 4 L-prolyl-tRNA(pro) + 9 L-seryl-tRNA(ser) + 3 L-threonyl-tRNA(thr) + L-tryptophanyl-tRNA(trp) + 7 L-valyl-tRNA(val) → 249 ADP + apoC1 + 333 H+ + 249 Pi + 5 tRNA(ala) + 4 tRNA(arg) + tRNA(asn) + 4 tRNA(asp) + 3 tRNA(gln) + 8 tRNA(glu) + 3 tRNA(gly) + 4 tRNA(ile) + 12 tRNA(leu) + 9 tRNA(lys) + 2 tRNA(met) + 4 tRNA(phe) + 4 tRNA(pro) + 9 tRNA(ser) + 3 tRNA(thr) + tRNA(trp) + 7 tRNA(val) | cytosol | - | APOC1 | -
apolipoprotein C2 (glycyl-tRNA(gly)) | 303 ATP + 5 glycyl-tRNA(gly) + 304 H2O + 7 L-alanyl-tRNA(ala) + 2 L-arginyl-tRNA(arg) + L-asparaginyl-tRNA(asn) + 4 L-aspartyl-tRNA(asp) + 8 L-glutaminyl-tRNA(gln) + 8 L-glutamyl-tRNA(glu) + L-isoleucyl-tRNA(ile) + 15 L-leucyl-tRNA(leu) + 6 L-lysyl-tRNA(lys) + 3 L-methionyl-tRNA(met) + 4 L-phenylalanyl-tRNA(phe) + 5 L-prolyl-tRNA(pro) + 9 L-seryl-tRNA(ser) + 10 L-threonyl-tRNA(thr) + L-tryptophanyl-tRNA(trp) + 5 L-tyrosyl-tRNA(tyr) + 7 L-valyl-tRNA(val) → 303 ADP + apoC2 + 400 H+ + 303 Pi + 7 tRNA(ala) + 2 tRNA(arg) + tRNA(asn) + 4 tRNA(asp) + 8 tRNA(gln) + 8 tRNA(glu) + 5 tRNA(gly) + tRNA(ile) + 15 tRNA(leu) + 6 tRNA(lys) + 3 tRNA(met) + 4 tRNA(phe) + 5 tRNA(pro) + 9 tRNA(ser) + 10 tRNA(thr) + tRNA(trp) + 5 tRNA(tyr) + 7 tRNA(val) | cytosol | - | APOC2 | -
apolipoprotein C3 (glycyl-tRNA(gly)) | 297 ATP + 3 glycyl-tRNA(gly) + 298 H2O + 15 L-alanyl-tRNA(ala) + 4 L-arginyl-tRNA(arg) + 7 L-aspartyl-tRNA(asp) + 6 L-glutaminyl-tRNA(gln) + 5 L-glutamyl-tRNA(glu) + L-histidyl-tRNA(his) + 11 L-leucyl-tRNA(leu) + 6 L-lysyl-tRNA(lys) + 3 L-methionyl-tRNA(met) + 4 L-phenylalanyl-tRNA(phe) + 3 L-prolyl-tRNA(pro) + 12 L-seryl-tRNA(ser) + 5 L-threonyl-tRNA(thr) + 3 L-tryptophanyl-tRNA(trp) + 2 L-tyrosyl-tRNA(tyr) + 9 L-valyl-tRNA(val) → 297 ADP + apoC3 + 394 H+ + 297 Pi + 15 tRNA(ala) + 4 tRNA(arg) + 7 tRNA(asp) + 6 tRNA(gln) + 5 tRNA(glu) + 3 tRNA(gly) + tRNA(his) + 11 tRNA(leu) + 6 tRNA(lys) + 3 tRNA(met) + 4 tRNA(phe) + 3 tRNA(pro) + 12 tRNA(ser) + 5 tRNA(thr) + 3 tRNA(trp) + 2 tRNA(tyr) + 9 tRNA(val) | cytosol | - | APOC3 | -
fibrinogen alpha chain (glycyl-tRNA(gly)) | 8022 ATP + 262 glycyl-tRNA(gly) + 8023 H2O + 134 L-alanyl-tRNA(ala) + 134 L-arginyl-tRNA(arg) + 138 L-asparaginyl-tRNA(asn) + 176 L-aspartyl-tRNA(asp) + 48 L-cysteinyl-tRNA(cys) + 110 L-glutaminyl-tRNA(gln) + 186 L-glutamyl-tRNA(glu) + 62 L-histidyl-tRNA(his) + 104 L-isoleucyl-tRNA(ile) + 166 L-leucyl-tRNA(leu) + 154 L-lysyl-tRNA(lys) + 48 L-methionyl-tRNA(met) + 98 L-phenylalanyl-tRNA(phe) + 114 L-prolyl-tRNA(pro) + 278 L-seryl-tRNA(ser) + 182 L-threonyl-tRNA(thr) + 60 L-tryptophanyl-tRNA(trp) + 98 L-tyrosyl-tRNA(tyr) + 122 L-valyl-tRNA(val) → 8022 ADP + fibrinogen + 10622 H+ + 8022 Pi + 134 tRNA(ala) + 134 tRNA(arg) + 138 tRNA(asn) + 176 tRNA(asp) + 48 tRNA(cys) + 110 tRNA(gln) + 186 tRNA(glu) + 262 tRNA(gly) + 62 tRNA(his) + 104 tRNA(ile) + 166 tRNA(leu) + 154 tRNA(lys) + 48 tRNA(met) + 98 tRNA(phe) + 114 tRNA(pro) + 278 tRNA(ser) + 182 tRNA(thr) + 60 tRNA(trp) + 98 tRNA(tyr) + 122 tRNA(val) | cytosol | - | FGA | -
glycyl-tRNA(gly) phosphorylation | 1218 ATP + 31 glycyl-tRNA(gly) + 1219 H2O + 30 L-alanyl-tRNA(ala) + 9 L-arginyl-tRNA(arg) + 21 L-asparaginyl-tRNA(asn) + 25 L-aspartyl-tRNA(asp) + 12 L-cysteinyl-tRNA(cys) + 17 L-glutaminyl-tRNA(gln) + 25 L-glutamyl-tRNA(glu) + 13 L-histidyl-tRNA(his) + 18 L-isoleucyl-tRNA(ile) + 31 L-leucyl-tRNA(leu) + 35 L-lysyl-tRNA(lys) + 5 L-methionyl-tRNA(met) + 8 L-phenylalanyl-tRNA(phe) + 21 L-prolyl-tRNA(pro) + 18 L-seryl-tRNA(ser) + 22 L-threonyl-tRNA(thr) + 8 L-tryptophanyl-tRNA(trp) + 21 L-tyrosyl-tRNA(tyr) + 36 L-valyl-tRNA(val) → 1218 ADP + 1618 H+ + haptoglobin + 1218 Pi + 30 tRNA(ala) + 9 tRNA(arg) + 21 tRNA(asn) + 25 tRNA(asp) + 12 tRNA(cys) + 17 tRNA(gln) + 25 tRNA(glu) + 31 tRNA(gly) + 13 tRNA(his) + 18 tRNA(ile) + 31 tRNA(leu) + 35 tRNA(lys) + 5 tRNA(met) + 8 tRNA(phe) + 21 tRNA(pro) + 18 tRNA(ser) + 22 tRNA(thr) + 8 tRNA(trp) + 21 tRNA(tyr) + 36 tRNA(val) | cytosol | - | - | -
plasminogen (glycyl-tRNA(gly)) | 2430 ATP + 62 glycyl-tRNA(gly) + 2431 H2O + 37 L-alanyl-tRNA(ala) + 42 L-arginyl-tRNA(arg) + 40 L-asparaginyl-tRNA(asn) + 36 L-aspartyl-tRNA(asp) + 48 L-cysteinyl-tRNA(cys) + 31 L-glutaminyl-tRNA(gln) + 56 L-glutamyl-tRNA(glu) + 24 L-histidyl-tRNA(his) + 22 L-isoleucyl-tRNA(ile) + 48 L-leucyl-tRNA(leu) + 49 L-lysyl-tRNA(lys) + 11 L-methionyl-tRNA(met) + 21 L-phenylalanyl-tRNA(phe) + 69 L-prolyl-tRNA(pro) + 56 L-seryl-tRNA(ser) + 61 L-threonyl-tRNA(thr) + 19 L-tryptophanyl-tRNA(trp) + 30 L-tyrosyl-tRNA(tyr) + 48 L-valyl-tRNA(val) → 2430 ADP + 3239 H+ + 2430 Pi + plasminogen + 37 tRNA(ala) + 42 tRNA(arg) + 40 tRNA(asn) + 36 tRNA(asp) + 48 tRNA(cys) + 31 tRNA(gln) + 56 tRNA(glu) + 62 tRNA(gly) + 24 tRNA(his) + 22 tRNA(ile) + 48 tRNA(leu) + 49 tRNA(lys) + 11 tRNA(met) + 21 tRNA(phe) + 69 tRNA(pro) + 56 tRNA(ser) + 61 tRNA(thr) + 19 tRNA(trp) + 30 tRNA(tyr) + 48 tRNA(val) | cytosol | 3.4.21.7 | PLG | -
coagulation factor II, thrombin (glycyl-tRNA(gly)) | 1866 ATP + 49 glycyl-tRNA(gly) + 1867 H2O + 42 L-alanyl-tRNA(ala) + 44 L-arginyl-tRNA(arg) + 25 L-asparaginyl-tRNA(asn) + 35 L-aspartyl-tRNA(asp) + 26 L-cysteinyl-tRNA(cys) + 26 L-glutaminyl-tRNA(gln) + 51 L-glutamyl-tRNA(glu) + 13 L-histidyl-tRNA(his) + 22 L-isoleucyl-tRNA(ile) + 51 L-leucyl-tRNA(leu) + 29 L-lysyl-tRNA(lys) + 9 L-methionyl-tRNA(met) + 21 L-phenylalanyl-tRNA(phe) + 33 L-prolyl-tRNA(pro) + 38 L-seryl-tRNA(ser) + 36 L-threonyl-tRNA(thr) + 14 L-tryptophanyl-tRNA(trp) + 21 L-tyrosyl-tRNA(tyr) + 37 L-valyl-tRNA(val) → 1866 ADP + 2475 H+ + 1866 Pi + prothrombin + 42 tRNA(ala) + 44 tRNA(arg) + 25 tRNA(asn) + 35 tRNA(asp) + 26 tRNA(cys) + 26 tRNA(gln) + 51 tRNA(glu) + 49 tRNA(gly) + 13 tRNA(his) + 22 tRNA(ile) + 51 tRNA(leu) + 29 tRNA(lys) + 9 tRNA(met) + 21 tRNA(phe) + 33 tRNA(pro) + 38 tRNA(ser) + 36 tRNA(thr) + 14 tRNA(trp) + 21 tRNA(tyr) + 37 tRNA(val) | cytosol | 3.4.21.5 | F2 | -
transferrin receptor (glycyl-tRNA(gly)) | 2094 ATP + 52 glycyl-tRNA(gly) + 2095 H2O + 61 L-alanyl-tRNA(ala) + 27 L-arginyl-tRNA(arg) + 34 L-asparaginyl-tRNA(asn) + 45 L-aspartyl-tRNA(asp) + 40 L-cysteinyl-tRNA(cys) + 17 L-glutaminyl-tRNA(gln) + 42 L-glutamyl-tRNA(glu) + 19 L-histidyl-tRNA(his) + 15 L-isoleucyl-tRNA(ile) + 65 L-leucyl-tRNA(leu) + 58 L-lysyl-tRNA(lys) + 10 L-methionyl-tRNA(met) + 28 L-phenylalanyl-tRNA(phe) + 32 L-prolyl-tRNA(pro) + 41 L-seryl-tRNA(ser) + 30 L-threonyl-tRNA(thr) + 8 L-tryptophanyl-tRNA(trp) + 26 L-tyrosyl-tRNA(tyr) + 48 L-valyl-tRNA(val) → MAM00186c + 2094 ADP + 2790 H+ + 2094 Pi + 61 tRNA(ala) + 27 tRNA(arg) + 34 tRNA(asn) + 45 tRNA(asp) + 40 tRNA(cys) + 17 tRNA(gln) + 42 tRNA(glu) + 52 tRNA(gly) + 19 tRNA(his) + 15 tRNA(ile) + 65 tRNA(leu) + 58 tRNA(lys) + 10 tRNA(met) + 28 tRNA(phe) + 32 tRNA(pro) + 41 tRNA(ser) + 30 tRNA(thr) + 8 tRNA(trp) + 26 tRNA(tyr) + 48 tRNA(val) | cytosol | - | TFRC | -
apolipoprotein E (glycyl-tRNA(gly)) | 951 ATP + 18 glycyl-tRNA(gly) + 952 H2O + 39 L-alanyl-tRNA(ala) + 34 L-arginyl-tRNA(arg) + L-asparaginyl-tRNA(asn) + 11 L-aspartyl-tRNA(asp) + 2 L-cysteinyl-tRNA(cys) + 32 L-glutaminyl-tRNA(gln) + 40 L-glutamyl-tRNA(glu) + 2 L-histidyl-tRNA(his) + 2 L-isoleucyl-tRNA(ile) + 41 L-leucyl-tRNA(leu) + 13 L-lysyl-tRNA(lys) + 8 L-methionyl-tRNA(met) + 4 L-phenylalanyl-tRNA(phe) + 8 L-prolyl-tRNA(pro) + 14 L-seryl-tRNA(ser) + 12 L-threonyl-tRNA(thr) + 8 L-tryptophanyl-tRNA(trp) + 4 L-tyrosyl-tRNA(tyr) + 24 L-valyl-tRNA(val) → 951 ADP + apoE + 1264 H+ + 951 Pi + 39 tRNA(ala) + 34 tRNA(arg) + tRNA(asn) + 11 tRNA(asp) + 2 tRNA(cys) + 32 tRNA(gln) + 40 tRNA(glu) + 18 tRNA(gly) + 2 tRNA(his) + 2 tRNA(ile) + 41 tRNA(leu) + 13 tRNA(lys) + 8 tRNA(met) + 4 tRNA(phe) + 8 tRNA(pro) + 14 tRNA(ser) + 12 tRNA(thr) + 8 tRNA(trp) + 4 tRNA(tyr) + 24 tRNA(val) | cytosol | - | APOE | -
bone morphogenetic protein (glycyl-tRNA(gly)) | 801 ATP + 11 glycyl-tRNA(gly) + 802 H2O + 23 L-alanyl-tRNA(ala) + 17 L-arginyl-tRNA(arg) + 5 L-asparaginyl-tRNA(asn) + 16 L-aspartyl-tRNA(asp) + 19 L-glutaminyl-tRNA(gln) + 30 L-glutamyl-tRNA(glu) + 6 L-histidyl-tRNA(his) + 41 L-leucyl-tRNA(leu) + 22 L-lysyl-tRNA(lys) + 4 L-methionyl-tRNA(met) + 8 L-phenylalanyl-tRNA(phe) + 10 L-prolyl-tRNA(pro) + 16 L-seryl-tRNA(ser) + 12 L-threonyl-tRNA(thr) + 5 L-tryptophanyl-tRNA(trp) + 7 L-tyrosyl-tRNA(tyr) + 15 L-valyl-tRNA(val) → 801 ADP + apoA1 + 1061 H+ + 801 Pi + 23 tRNA(ala) + 17 tRNA(arg) + 5 tRNA(asn) + 16 tRNA(asp) + 19 tRNA(gln) + 30 tRNA(glu) + 11 tRNA(gly) + 6 tRNA(his) + 41 tRNA(leu) + 22 tRNA(lys) + 4 tRNA(met) + 8 tRNA(phe) + 10 tRNA(pro) + 16 tRNA(ser) + 12 tRNA(thr) + 5 tRNA(trp) + 7 tRNA(tyr) + 15 tRNA(val) | cytosol | 3.4.24.19 | BMP1 | -
glycyl-tRNA(gly) phosphorylation | 315 ATP + 5 glycyl-tRNA(gly) + 316 H2O + 8 L-alanyl-tRNA(ala) + 3 L-asparaginyl-tRNA(asn) + 7 L-aspartyl-tRNA(asp) + 5 L-cysteinyl-tRNA(cys) + 5 L-glutaminyl-tRNA(gln) + 10 L-glutamyl-tRNA(glu) + L-histidyl-tRNA(his) + 4 L-isoleucyl-tRNA(ile) + 6 L-leucyl-tRNA(leu) + 12 L-lysyl-tRNA(lys) + 3 L-methionyl-tRNA(met) + 9 L-phenylalanyl-tRNA(phe) + 3 L-prolyl-tRNA(pro) + 7 L-seryl-tRNA(ser) + 4 L-threonyl-tRNA(thr) + L-tryptophanyl-tRNA(trp) + L-tyrosyl-tRNA(tyr) + 11 L-valyl-tRNA(val) → 315 ADP + 415 H+ + 315 Pi + thioredoxin + 8 tRNA(ala) + 3 tRNA(asn) + 7 tRNA(asp) + 5 tRNA(cys) + 5 tRNA(gln) + 10 tRNA(glu) + 5 tRNA(gly) + tRNA(his) + 4 tRNA(ile) + 6 tRNA(leu) + 12 tRNA(lys) + 3 tRNA(met) + 9 tRNA(phe) + 3 tRNA(pro) + 7 tRNA(ser) + 4 tRNA(thr) + tRNA(trp) + tRNA(tyr) + 11 tRNA(val) | cytosol | - | - | 14702039, 15164053, 16097034, 1874447, 1998498, 2176490, 2785919, 3170595
glycyl-tRNA(gly) phosphorylation | 498 ATP + 10 glycyl-tRNA(gly) + 499 H2O + 11 L-alanyl-tRNA(ala) + 9 L-arginyl-tRNA(arg) + 4 L-asparaginyl-tRNA(asn) + 12 L-aspartyl-tRNA(asp) + 3 L-cysteinyl-tRNA(cys) + 10 L-glutaminyl-tRNA(gln) + 6 L-glutamyl-tRNA(glu) + 3 L-histidyl-tRNA(his) + 9 L-isoleucyl-tRNA(ile) + 15 L-leucyl-tRNA(leu) + 11 L-lysyl-tRNA(lys) + 4 L-methionyl-tRNA(met) + 6 L-phenylalanyl-tRNA(phe) + 12 L-prolyl-tRNA(pro) + 8 L-seryl-tRNA(ser) + 12 L-threonyl-tRNA(thr) + 2 L-tryptophanyl-tRNA(trp) + 2 L-tyrosyl-tRNA(tyr) + 17 L-valyl-tRNA(val) → 498 ADP + 666 H+ + mitothioredoxin + 498 Pi + 11 tRNA(ala) + 9 tRNA(arg) + 4 tRNA(asn) + 12 tRNA(asp) + 3 tRNA(cys) + 10 tRNA(gln) + 6 tRNA(glu) + 10 tRNA(gly) + 3 tRNA(his) + 9 tRNA(ile) + 15 tRNA(leu) + 11 tRNA(lys) + 4 tRNA(met) + 6 tRNA(phe) + 12 tRNA(pro) + 8 tRNA(ser) + 12 tRNA(thr) + 2 tRNA(trp) + 2 tRNA(tyr) + 17 tRNA(val) | cytosol | - | - | 10591208, 12032145, 12080052, 15461802, 15489334, 16195549
glycyl-tRNA(gly) phosphorylation | 855 ATP + 21 glycyl-tRNA(gly) + 856 H2O + 21 L-alanyl-tRNA(ala) + 20 L-arginyl-tRNA(arg) + 11 L-asparaginyl-tRNA(asn) + 10 L-aspartyl-tRNA(asp) + 5 L-cysteinyl-tRNA(cys) + 17 L-glutaminyl-tRNA(gln) + 22 L-glutamyl-tRNA(glu) + 6 L-histidyl-tRNA(his) + 10 L-isoleucyl-tRNA(ile) + 31 L-leucyl-tRNA(leu) + 19 L-lysyl-tRNA(lys) + 12 L-methionyl-tRNA(met) + 6 L-phenylalanyl-tRNA(phe) + 12 L-prolyl-tRNA(pro) + 20 L-seryl-tRNA(ser) + 12 L-threonyl-tRNA(thr) + 5 L-tryptophanyl-tRNA(trp) + 4 L-tyrosyl-tRNA(tyr) + 21 L-valyl-tRNA(val) → 855 ADP + 1147 H+ + 855 Pi + STAR + 21 tRNA(ala) + 20 tRNA(arg) + 11 tRNA(asn) + 10 tRNA(asp) + 5 tRNA(cys) + 17 tRNA(gln) + 22 tRNA(glu) + 21 tRNA(gly) + 6 tRNA(his) + 10 tRNA(ile) + 31 tRNA(leu) + 19 tRNA(lys) + 12 tRNA(met) + 6 tRNA(phe) + 12 tRNA(pro) + 20 tRNA(ser) + 12 tRNA(thr) + 5 tRNA(trp) + 4 tRNA(tyr) + 21 tRNA(val) | cytosol | - | - | -
glycyl-tRNA(gly) phosphorylation | 579 ATP + 13 glycyl-tRNA(gly) + 580 H2O + 10 L-alanyl-tRNA(ala) + 4 L-arginyl-tRNA(arg) + 3 L-asparaginyl-tRNA(asn) + 9 L-aspartyl-tRNA(asp) + 8 L-cysteinyl-tRNA(cys) + 4 L-glutaminyl-tRNA(gln) + 11 L-glutamyl-tRNA(glu) + 3 L-histidyl-tRNA(his) + 12 L-isoleucyl-tRNA(ile) + 28 L-leucyl-tRNA(leu) + 11 L-lysyl-tRNA(lys) + 4 L-methionyl-tRNA(met) + 5 L-phenylalanyl-tRNA(phe) + 19 L-prolyl-tRNA(pro) + 20 L-seryl-tRNA(ser) + 10 L-threonyl-tRNA(thr) + 3 L-tryptophanyl-tRNA(trp) + 4 L-tyrosyl-tRNA(tyr) + 12 L-valyl-tRNA(val) → 579 ADP + GM2A + 767 H+ + 579 Pi + 10 tRNA(ala) + 4 tRNA(arg) + 3 tRNA(asn) + 9 tRNA(asp) + 8 tRNA(cys) + 4 tRNA(gln) + 11 tRNA(glu) + 13 tRNA(gly) + 3 tRNA(his) + 12 tRNA(ile) + 28 tRNA(leu) + 11 tRNA(lys) + 4 tRNA(met) + 5 tRNA(phe) + 19 tRNA(pro) + 20 tRNA(ser) + 10 tRNA(thr) + 3 tRNA(trp) + 4 tRNA(tyr) + 12 tRNA(val) | cytosol | - | - | -
glycyl-tRNA(gly) phosphorylation | 975 ATP + 28 glycyl-tRNA(gly) + 976 H2O + 38 L-alanyl-tRNA(ala) + 23 L-arginyl-tRNA(arg) + 5 L-asparaginyl-tRNA(asn) + 14 L-aspartyl-tRNA(asp) + 6 L-cysteinyl-tRNA(cys) + 7 L-glutaminyl-tRNA(gln) + 15 L-glutamyl-tRNA(glu) + 10 L-histidyl-tRNA(his) + 6 L-isoleucyl-tRNA(ile) + 37 L-leucyl-tRNA(leu) + 14 L-lysyl-tRNA(lys) + 14 L-methionyl-tRNA(met) + 10 L-phenylalanyl-tRNA(phe) + 26 L-prolyl-tRNA(pro) + 25 L-seryl-tRNA(ser) + 10 L-threonyl-tRNA(thr) + 3 L-tryptophanyl-tRNA(trp) + 14 L-tyrosyl-tRNA(tyr) + 20 L-valyl-tRNA(val) → 975 ADP + apocytochrome-C + 1308 H+ + 975 Pi + 38 tRNA(ala) + 23 tRNA(arg) + 5 tRNA(asn) + 14 tRNA(asp) + 6 tRNA(cys) + 7 tRNA(gln) + 15 tRNA(glu) + 28 tRNA(gly) + 10 tRNA(his) + 6 tRNA(ile) + 37 tRNA(leu) + 14 tRNA(lys) + 14 tRNA(met) + 10 tRNA(phe) + 26 tRNA(pro) + 25 tRNA(ser) + 10 tRNA(thr) + 3 tRNA(trp) + 14 tRNA(tyr) + 20 tRNA(val) | cytosol | - | - | -
glycyl-tRNA(gly) phosphorylation | 1050 ATP + 18 glycyl-tRNA(gly) + 1051 H2O + 22 L-alanyl-tRNA(ala) + 12 L-arginyl-tRNA(arg) + 12 L-asparaginyl-tRNA(asn) + 26 L-aspartyl-tRNA(asp) + 6 L-cysteinyl-tRNA(cys) + 14 L-glutaminyl-tRNA(gln) + 15 L-glutamyl-tRNA(glu) + 9 L-histidyl-tRNA(his) + 12 L-isoleucyl-tRNA(ile) + 39 L-leucyl-tRNA(leu) + 18 L-lysyl-tRNA(lys) + 8 L-methionyl-tRNA(met) + 20 L-phenylalanyl-tRNA(phe) + 15 L-prolyl-tRNA(pro) + 31 L-seryl-tRNA(ser) + 25 L-threonyl-tRNA(thr) + 7 L-tryptophanyl-tRNA(trp) + 13 L-tyrosyl-tRNA(tyr) + 28 L-valyl-tRNA(val) → 1050 ADP + glycogenin + 1389 H+ + 1050 Pi + 22 tRNA(ala) + 12 tRNA(arg) + 12 tRNA(asn) + 26 tRNA(asp) + 6 tRNA(cys) + 14 tRNA(gln) + 15 tRNA(glu) + 18 tRNA(gly) + 9 tRNA(his) + 12 tRNA(ile) + 39 tRNA(leu) + 18 tRNA(lys) + 8 tRNA(met) + 20 tRNA(phe) + 15 tRNA(pro) + 31 tRNA(ser) + 25 tRNA(thr) + 7 tRNA(trp) + 13 tRNA(tyr) + 28 tRNA(val) | cytosol | - | - | 10395894, 10721716, 15489334, 8602861, 8661012
glycyl-tRNA(gly) phosphorylation | 1425 ATP + 32 glycyl-tRNA(gly) + 1426 H2O + 34 L-alanyl-tRNA(ala) + 22 L-arginyl-tRNA(arg) + 20 L-asparaginyl-tRNA(asn) + 22 L-aspartyl-tRNA(asp) + 10 L-cysteinyl-tRNA(cys) + 13 L-glutaminyl-tRNA(gln) + 31 L-glutamyl-tRNA(glu) + 16 L-histidyl-tRNA(his) + 25 L-isoleucyl-tRNA(ile) + 38 L-leucyl-tRNA(leu) + 35 L-lysyl-tRNA(lys) + 7 L-methionyl-tRNA(met) + 21 L-phenylalanyl-tRNA(phe) + 20 L-prolyl-tRNA(pro) + 43 L-seryl-tRNA(ser) + 25 L-threonyl-tRNA(thr) + 9 L-tryptophanyl-tRNA(trp) + 17 L-tyrosyl-tRNA(tyr) + 35 L-valyl-tRNA(val) → 1425 ADP + 1904 H+ + LPL + 1425 Pi + 34 tRNA(ala) + 22 tRNA(arg) + 20 tRNA(asn) + 22 tRNA(asp) + 10 tRNA(cys) + 13 tRNA(gln) + 31 tRNA(glu) + 32 tRNA(gly) + 16 tRNA(his) + 25 tRNA(ile) + 38 tRNA(leu) + 35 tRNA(lys) + 7 tRNA(met) + 21 tRNA(phe) + 20 tRNA(pro) + 43 tRNA(ser) + 25 tRNA(thr) + 9 tRNA(trp) + 17 tRNA(tyr) + 35 tRNA(val) | cytosol | - | - | -
PROTEIN_BS | 0.6 alanine + 0.377 arginine + 0.2881 asparagine + 0.359 aspartate + 0.145 cysteine + 0.386 glutamate + 0.322 glutamine + 0.538 glycine + 0.143 histidine + 0.324 isoleucine + 0.564 leucine + 0.57 lysine + 0.138 methionine + 0.219 phenylalanine + 0.313 proline + 0.43 serine + 0.386 threonine + 0.044 tryptophan + 0.182 tyrosine + 0.416 valine → [protein] | cytosol | - | - | -

Genes: ALB, SERPINA3, SERPINA1, APOB, APOC1, APOC2, APOC3, FGA, PLG, F2, TFRC, APOE, BMP1